Model Exported from COBRA Toolbox (emilpaulitz/PCM): C5-Branched dibasic acid metabolism
Organism: an organism or community that the file does not name
9 reactions and 3 genes.

1. (2R,3S)-3-methylmalate:NAD+ oxidoreductase (R00994_EXP_1), EC 1.1.1.85
   NADH + 2 H+, proton + 2-Oxobutanoate + CO2, carbon dioxide + 1.34583 prot_Q9SA14 → D-erythro-3-Methylmalate + NAD+  (chloroplast)
   Genes: At1g31180

2. (2R,3S)-3-methylmalate:NAD+ oxidoreductase (reversible) (R00994_REV_EXP_1), EC 1.1.1.85
   D-erythro-3-Methylmalate + NAD+ + 1.34583 prot_Q9SA14 → NADH + 2 H+, proton + 2-Oxobutanoate + CO2, carbon dioxide  (chloroplast)
   Genes: At1g31180

3. (2R,3S)-3-methylmalate:NAD+ oxidoreductase (R00994_EXP_2), EC 1.1.1.85
   NADH + 2 H+, proton + 2-Oxobutanoate + CO2, carbon dioxide + 1.33122 prot_P93832 → D-erythro-3-Methylmalate + NAD+  (chloroplast)
   Genes: At1g80560

4. (2R,3S)-3-methylmalate:NAD+ oxidoreductase (reversible) (R00994_REV_EXP_2), EC 1.1.1.85
   D-erythro-3-Methylmalate + NAD+ + 1.33122 prot_P93832 → NADH + 2 H+, proton + 2-Oxobutanoate + CO2, carbon dioxide  (chloroplast)
   Genes: At1g80560

5. (2R,3S)-3-methylmalate:NAD+ oxidoreductase (R00994_EXP_3), EC 1.1.1.85
   NADH + 2 H+, proton + 2-Oxobutanoate + CO2, carbon dioxide + 1.35549 prot_Q9FMT1 → D-erythro-3-Methylmalate + NAD+  (chloroplast)
   Genes: At5g14200

6. (2R,3S)-3-methylmalate:NAD+ oxidoreductase (reversible) (R00994_REV_EXP_3), EC 1.1.1.85
   D-erythro-3-Methylmalate + NAD+ + 1.35549 prot_Q9FMT1 → NADH + 2 H+, proton + 2-Oxobutanoate + CO2, carbon dioxide  (chloroplast)
   Genes: At5g14200

7. rxn05109 (R07399), EC 2.3.3.21
   H2O, water + Pyruvate + [FA0705] CoA 2:0 [Acetyl coenzyme A] + H+, proton + 0.44804 prot_standard → (R)-2-Methylmalate + CoA  (chloroplast)
   Note: Evidence and GPR from Uniprot or BRENDA

8. (R)-2-methylmalate hydro-lyase (2-methylmaleate-forming) (R03896), EC 4.2.1.35
   (R)-2-Methylmalate + 0.44804 prot_standard → H2O, water + 2-Methylmaleate  (chloroplast)
   Note: Evidence and GPR from Uniprot or BRENDA

9. 2-methylmaleate hydratase; (R03898), EC 4.2.1.35
   H2O, water + 2-Methylmaleate + 0.44804 prot_standard → D-erythro-3-Methylmalate  (chloroplast)
   Note: Evidence and GPR from Uniprot or BRENDA

Genes: At1g31180, At1g80560, At5g14200